Acyl-CoA hydrolysis in Homo sapiens
Subsystem of Generic genome-scale metabolic model of Homo sapiens (saracardoso/Metabolic_Models), a genome-scale metabolic model of Homo sapiens. It holds 62 reactions and 8 genes.

reaction | equation | compartment | EC | gene rule | PMID
HMR_0154 | H2O + propanoyl-CoA -> CoA + H+ + propanoate | cytosol | 3.1.2.2 | ACOT7 or ACOT2 or ACOT9 or BAAT or ACOT4 or ACOT1 or ACOT6 | 11013297, 11013297
HMR_0189 | H2O + lauroyl-CoA -> CoA + H+ + lauric acid | cytosol | 3.1.2.2 | ACOT7 or ACOT2 or BAAT or ACOT4 or ACOT1 or ACOT6 | -
Palmitoyl Coenzyme A Hydrolase | H2O + tridecanoyl-CoA -> CoA + H+ + tridecylic acid | cytosol | 3.1.2.2 | ACOT7 or ACOT2 or BAAT or ACOT4 or ACOT1 or ACOT6 | -
HMR_0197 | H2O + myristoyl-CoA -> CoA + H+ + myristic acid | cytosol | 3.1.2.2 | ACOT7 or ACOT2 or BAAT or ACOT4 or ACOT1 or ACOT6 | -
Palmitoyl Coenzyme A Hydrolase | (9E)-tetradecenoyl-CoA + H2O -> (9E)-tetradecenoic acid + CoA + H+ | cytosol | 3.1.2.2 | ACOT7 or ACOT2 or BAAT or ACOT4 or ACOT1 or ACOT6 | -
Palmitoyl Coenzyme A Hydrolase | (7Z)-tetradecenoyl-CoA + H2O -> (7Z)-tetradecenoic acid + CoA + H+ | cytosol | 3.1.2.2 | ACOT7 or ACOT2 or BAAT or ACOT4 or ACOT1 or ACOT6 | -
Palmitoyl Coenzyme A Hydrolase | 5-tetradecenoyl-CoA + H2O -> CoA + H+ + physeteric acid | cytosol | 3.1.2.2 | ACOT7 or ACOT2 or BAAT or ACOT4 or ACOT1 or ACOT6 | -
Palmitoyl Coenzyme A Hydrolase | H2O + pentadecanoyl-CoA -> CoA + H+ + pentadecylic acid | cytosol | 3.1.2.2 | ACOT7 or ACOT2 or BAAT or ACOT4 or ACOT1 or ACOT6 | -
HMR_0223 | H2O + palmitoyl-CoA -> CoA + H+ + palmitate | cytosol | 3.1.2.2 | ACOT7 or ACOT2 or BAAT or ACOT4 or ACOT1 or ACOT6 | -
HMR_0230 | H2O + palmitoleoyl-CoA -> CoA + H+ + palmitolate | cytosol | 3.1.2.2 | ACOT7 or ACOT2 or BAAT or ACOT4 or ACOT1 or ACOT6 | -
Palmitoyl Coenzyme A Hydrolase | 7-hexadecenoyl-CoA + H2O -> 7-palmitoleic acid + CoA + H+ | cytosol | 3.1.2.2 | ACOT7 or ACOT2 or BAAT or ACOT4 or ACOT1 or ACOT6 | -
Palmitoyl Coenzyme A Hydrolase | H2O + heptadecanoyl-CoA -> CoA + H+ + margaric acid | cytosol | 3.1.2.2 | ACOT7 or ACOT2 or BAAT or ACOT4 or ACOT1 or ACOT6 | -
Palmitoyl Coenzyme A Hydrolase | (10Z)-heptadecenoyl-CoA + H2O -> (10Z)-heptadecenoic acid + CoA + H+ | cytosol | 3.1.2.2 | ACOT7 or ACOT2 or BAAT or ACOT4 or ACOT1 or ACOT6 | -
Palmitoyl Coenzyme A Hydrolase | 9-heptadecenoyl-CoA + H2O -> 9-heptadecylenic acid + CoA + H+ | cytosol | 3.1.2.2 | ACOT7 or ACOT2 or BAAT or ACOT4 or ACOT1 or ACOT6 | -
HMR_0250 | H2O + stearoyl-CoA -> CoA + H+ + stearate | cytosol | 3.1.2.2 | ACOT7 or ACOT2 or BAAT or ACOT4 or ACOT1 or ACOT6 | 10092594, 9153233, 16103133, 16940157, 16103133, 16940157, 10578051, 16103133, 16940157, 16103133, 16940157, 16103133, 16940157, 16940157
Palmitoyl Coenzyme A Hydrolase | (13Z)-octadecenoyl-CoA + H2O -> (13Z)-octadecenoic acid + CoA + H+ | cytosol | 3.1.2.2 | ACOT7 or ACOT2 or BAAT or ACOT4 or ACOT1 or ACOT6 | -
Palmitoyl Coenzyme A Hydrolase | cis-vaccenoyl-CoA + H2O -> cis-vaccenic acid + CoA + H+ | cytosol | 3.1.2.2 | ACOT7 or ACOT2 or BAAT or ACOT4 or ACOT1 or ACOT6 | -
HMR_0264 | H2O + oleoyl-CoA -> CoA + H+ + oleate | cytosol | 3.1.2.2 | ACOT7 or ACOT2 or BAAT or ACOT4 or ACOT1 or ACOT6 | -
Palmitoyl Coenzyme A Hydrolase | (9E)-octadecenoyl-CoA + H2O -> CoA + elaidate + H+ | cytosol | 3.1.2.2 | ACOT7 or ACOT2 or BAAT or ACOT4 or ACOT1 or ACOT6 | -
Palmitoyl Coenzyme A Hydrolase | (7Z)-octadecenoyl-CoA + H2O -> (7Z)-octadecenoic acid + CoA + H+ | cytosol | 3.1.2.2 | ACOT7 or ACOT2 or BAAT or ACOT4 or ACOT1 or ACOT6 | -
Palmitoyl Coenzyme A Hydrolase | (6Z,9Z)-octadecadienoyl-CoA + H2O -> (6Z,9Z)-octadecadienoic acid + CoA + H+ | cytosol | 3.1.2.2 | ACOT7 or ACOT2 or BAAT or ACOT4 or ACOT1 or ACOT6 | -
Palmitoyl Coenzyme A Hydrolase | H2O + nonadecanoyl-CoA -> CoA + H+ + nonadecylic acid | cytosol | 3.1.2.2 | ACOT7 or ACOT2 or BAAT or ACOT4 or ACOT1 or ACOT6 | -
HMR_0284 | eicosanoyl-CoA + H2O -> CoA + eicosanoate + H+ | cytosol | 3.1.2.2 | ACOT7 or ACOT2 or BAAT or ACOT4 or ACOT1 or ACOT6 | 10092594, 9153233, 16103133, 16940157, 16103133, 16940157, 10578051, 16103133, 16940157, 16103133, 16940157, 16103133, 16940157, 16940157
Palmitoyl Coenzyme A Hydrolase | (13Z)-eicosenoyl-CoA + H2O -> (13Z)-eicosenoic acid + CoA + H+ | cytosol | 3.1.2.2 | ACOT7 or ACOT2 or BAAT or ACOT4 or ACOT1 or ACOT6 | -
HMR_0294 | (11Z)-eicosenoyl-CoA + H2O -> cis-gondoic acid + CoA + H+ | cytosol | 3.1.2.2 | ACOT7 or ACOT2 or BAAT or ACOT4 or ACOT1 or ACOT6 | -
Palmitoyl Coenzyme A Hydrolase | 9-eicosenoyl-CoA + H2O -> 9-eicosenoic acid + CoA + H+ | cytosol | 3.1.2.2 | ACOT7 or ACOT2 or BAAT or ACOT4 or ACOT1 or ACOT6 | -
Palmitoyl Coenzyme A Hydrolase | (8Z,11Z)-eicosadienoyl-CoA + H2O -> 8,11-eicosadienoic acid + CoA + H+ | cytosol | 3.1.2.2 | ACOT7 or ACOT2 or BAAT or ACOT4 or ACOT1 or ACOT6 | -
Palmitoyl Coenzyme A Hydrolase | (5Z,8Z,11Z)-eicosatrienoyl-CoA + H2O -> CoA + H+ + mead acid | cytosol | 3.1.2.2 | ACOT7 or ACOT2 or BAAT or ACOT4 or ACOT1 or ACOT6 | -
Palmitoyl Coenzyme A Hydrolase | H2O + heneicosanoyl-CoA -> CoA + H+ + henicosanoic acid | cytosol | 3.1.2.2 | ACOT7 or ACOT2 or BAAT or ACOT4 or ACOT1 or ACOT6 | -
HMR_0314 | docosanoyl-CoA + H2O -> behenic acid + CoA + H+ | cytosol | 3.1.2.2 | ACOT7 or ACOT2 or BAAT or ACOT4 or ACOT1 or ACOT6 | 10092594, 9153233, 16103133, 16940157, 16103133, 16940157, 10578051, 16103133, 16940157, 16103133, 16940157, 16103133, 16940157, 16940157
HMR_0320 | (13Z)-docosenoyl-CoA + H2O -> cis-erucic acid + CoA + H+ | cytosol | 3.1.2.2 | ACOT7 or ACOT2 or BAAT or ACOT4 or ACOT1 or ACOT6 | -
Palmitoyl Coenzyme A Hydrolase | (11Z)-docosenoyl-CoA + H2O -> cis-cetoleic acid + CoA + H+ | cytosol | 3.1.2.2 | ACOT7 or ACOT2 or BAAT or ACOT4 or ACOT1 or ACOT6 | -
Palmitoyl Coenzyme A Hydrolase | H2O + tricosanoyl-CoA -> CoA + H+ + tricosanoic acid | cytosol | 3.1.2.2 | ACOT7 or ACOT2 or BAAT or ACOT4 or ACOT1 or ACOT6 | -
HMR_0332 | H2O + tetracosanoyl-CoA -> CoA + H+ + lignocerate | cytosol | 3.1.2.2 | ACOT7 or ACOT2 or BAAT or ACOT4 or ACOT1 or ACOT6 | 10092594, 9153233, 16103133, 16940157, 16103133, 16940157, 10578051, 16103133, 16940157, 16103133, 16940157, 16103133, 16940157, 16940157
HMR_0338 | (15Z)-tetracosenoyl-CoA + H2O -> CoA + H+ + nervonic acid | cytosol | 3.1.2.2 | ACOT7 or ACOT2 or BAAT or ACOT4 or ACOT1 or ACOT6 | -
HMR_0342 | H2O + hexacosanoyl-CoA -> cerotic acid + CoA + H+ | cytosol | 3.1.2.2 | ACOT7 or ACOT2 or BAAT or ACOT4 or ACOT1 or ACOT6 | -
Palmitoyl Coenzyme A Hydrolase | H2O + hexacosenoyl-CoA -> CoA + H+ + ximenic acid | cytosol | 3.1.2.2 | ACOT7 or ACOT2 or BAAT or ACOT4 or ACOT1 or ACOT6 | -
HMR_0350 | H2O + linolenoyl-CoA -> CoA + H+ + linolenate | cytosol | 3.1.2.2 | ACOT7 or ACOT2 or BAAT or ACOT4 or ACOT1 or ACOT6 | -
Palmitoyl Coenzyme A Hydrolase | (6Z,9Z,12Z,15Z)-octadecatetraenoyl-CoA + H2O -> CoA + H+ + stearidonic acid | cytosol | 3.1.2.2 | ACOT7 or ACOT2 or BAAT or ACOT4 or ACOT1 or ACOT6 | -
Palmitoyl Coenzyme A Hydrolase | (8Z,11Z,14Z,17Z)-eicosatetraenoyl-CoA + H2O -> CoA + H+ + omega-3-arachidonic acid | cytosol | 3.1.2.2 | ACOT7 or ACOT2 or BAAT or ACOT4 or ACOT1 or ACOT6 | -
Palmitoyl Coenzyme A Hydrolase | (5Z,8Z,11Z,14Z,17Z)-eicosapentaenoyl-CoA + H2O -> CoA + EPA + H+ | cytosol | 3.1.2.2 | ACOT7 or ACOT2 or BAAT or ACOT4 or ACOT1 or ACOT6 | -
Palmitoyl Coenzyme A Hydrolase | (7Z,10Z,13Z,16Z,19Z)-docosapentaenoyl-CoA + H2O -> CoA + DPA + H+ | cytosol | 3.1.2.2 | ACOT7 or ACOT2 or BAAT or ACOT4 or ACOT1 or ACOT6 | -
Palmitoyl Coenzyme A Hydrolase | (9Z,12Z,15Z,18Z,21Z)-tetracosapentaenoyl-CoA + H2O -> (9Z,12Z,15Z,18Z,21Z)-TPA + CoA + H+ | cytosol | 3.1.2.2 | ACOT7 or ACOT2 or BAAT or ACOT4 or ACOT1 or ACOT6 | -
Palmitoyl Coenzyme A Hydrolase | (6Z,9Z,12Z,15Z,18Z,21Z)-tetracosahexaenoyl-CoA + H2O -> (6Z,9Z,12Z,15Z,18Z,21Z)-THA + CoA + H+ | cytosol | 3.1.2.2 | ACOT7 or ACOT2 or BAAT or ACOT4 or ACOT1 or ACOT6 | -
Palmitoyl Coenzyme A Hydrolase | (4Z,7Z,10Z,13Z,16Z,19Z)-docosahexaenoyl-CoA + H2O -> CoA + DHA + H+ | cytosol | 3.1.2.2 | ACOT7 or ACOT2 or BAAT or ACOT4 or ACOT1 or ACOT6 | -
Palmitoyl Coenzyme A Hydrolase | (11Z,14Z,17Z)-eicosatrienoyl-CoA + H2O -> (11Z,14Z,17Z)-eicosatrienoic acid + CoA + H+ | cytosol | 3.1.2.2 | ACOT7 or ACOT2 or BAAT or ACOT4 or ACOT1 or ACOT6 | -
Palmitoyl Coenzyme A Hydrolase | 13,16,19-docosatrienoyl-CoA + H2O -> 13,16,19-docosatrienoic acid + CoA + H+ | cytosol | 3.1.2.2 | ACOT7 or ACOT2 or BAAT or ACOT4 or ACOT1 or ACOT6 | -
Palmitoyl Coenzyme A Hydrolase | 10,13,16,19-docosatetraenoyl-CoA + H2O -> 10,13,16,19-docosatetraenoic acid + CoA + H+ | cytosol | 3.1.2.2 | ACOT7 or ACOT2 or BAAT or ACOT4 or ACOT1 or ACOT6 | -
Palmitoyl Coenzyme A Hydrolase | 12,15,18,21-tetracosatetraenoyl-CoA + H2O -> 12,15,18,21-tetracosatetraenoic acid + CoA + H+ | cytosol | 3.1.2.2 | ACOT7 or ACOT2 or BAAT or ACOT4 or ACOT1 or ACOT6 | -
HMR_0398 | H2O + linoleoyl-CoA -> CoA + H+ + linoleate | cytosol | 3.1.2.2 | ACOT7 or ACOT2 or BAAT or ACOT4 or ACOT1 or ACOT6 | -
HMR_0402 | gamma-linolenoyl-CoA + H2O -> CoA + gamma-linolenate + H+ | cytosol | 3.1.2.2 | ACOT7 or ACOT2 or BAAT or ACOT4 or ACOT1 or ACOT6 | -
Palmitoyl Coenzyme A Hydrolase | dihomo-gamma-linolenoyl-CoA + H2O -> CoA + dihomo-gamma-linolenate + H+ | cytosol | 3.1.2.2 | ACOT7 or ACOT2 or BAAT or ACOT4 or ACOT1 or ACOT6 | -
Palmitoyl Coenzyme A Hydrolase | arachidonyl-CoA + H2O -> arachidonate + CoA + H+ | cytosol | 3.1.2.2 | ACOT7 or ACOT2 or BAAT or ACOT4 or ACOT1 or ACOT6 | -
Palmitoyl Coenzyme A Hydrolase | (7Z,10Z,13Z,16Z)-docosatetraenoyl-CoA + H2O -> adrenic acid + CoA + H+ | cytosol | 3.1.2.2 | ACOT7 or ACOT2 or BAAT or ACOT4 or ACOT1 or ACOT6 | -
Palmitoyl Coenzyme A Hydrolase | (9Z,12Z,15Z,18Z)-tetracosatetraenoyl-CoA + H2O -> (9Z,12Z,15Z,18Z)-TTA + CoA + H+ | cytosol | 3.1.2.2 | ACOT7 or ACOT2 or BAAT or ACOT4 or ACOT1 or ACOT6 | -
Palmitoyl Coenzyme A Hydrolase | (6Z,9Z,12Z,15Z,18Z)-tetracosapentaenoyl-CoA + H2O -> (6Z,9Z,12Z,15Z,18Z)-TPA + CoA + H+ | cytosol | 3.1.2.2 | ACOT7 or ACOT2 or BAAT or ACOT4 or ACOT1 or ACOT6 | -
Palmitoyl Coenzyme A Hydrolase | (4Z,7Z,10Z,13Z,16Z)-docosapentaenoyl-CoA + H2O -> (4Z,7Z,10Z,13Z,16Z)-DPA + CoA + H+ | cytosol | 3.1.2.2 | ACOT7 or ACOT2 or BAAT or ACOT4 or ACOT1 or ACOT6 | -
Palmitoyl Coenzyme A Hydrolase | (11Z,14Z)-eicosadienoyl-CoA + H2O -> (11Z,14Z)-eicosadienoic acid + CoA + H+ | cytosol | 3.1.2.2 | ACOT7 or ACOT2 or BAAT or ACOT4 or ACOT1 or ACOT6 | -
Palmitoyl Coenzyme A Hydrolase | (13Z,16Z)-docosadienoyl-CoA + H2O -> (13Z,16Z)-docosadienoic acid + CoA + H+ | cytosol | 3.1.2.2 | ACOT7 or ACOT2 or BAAT or ACOT4 or ACOT1 or ACOT6 | -
Palmitoyl Coenzyme A Hydrolase | 10,13,16-docosatrienoyl-CoA + H2O -> 10,13,16-docosatriynoic acid + CoA + H+ | cytosol | 3.1.2.2 | ACOT7 or ACOT2 or BAAT or ACOT4 or ACOT1 or ACOT6 | -
Choloyl Coenzyme A Hydrolase | acetyl-CoA + H2O -> acetate + CoA + H+ | peroxisome | 3.1.2.27 | ACOT8 | 10092594, 16756494
HMR_3477 | formyl-CoA + H2O -> CoA + formate + H+ | cytosol | - | - | 9166898